One subsystem of B3M02 (sirno/niche_expansion_data), a genome-scale metabolic model of an organism or community that the file does not name: 3 reactions and 1 gene.
The model file names no subsystems; reactions are grouped by the subsystem or pathway that their identifiers have in BiGG, VMH, KEGG or MetaCyc, so a group may be only a fragment of its pathway.

reaction | equation | compartment | EC | gene rule | PMID
Fatty acid  CoA ligase  hexadecanoate | ATP + CoA + Hexadecanoate (n-C16:0) => AMP + Palmitoyl-CoA (n-C16:0CoA) + Diphosphate | cytosol | 6.2.1.3 | SEED_fig_6666666_336701_peg_1836 | -
Fatty acid  CoA ligase  hexadecenoate | ATP + CoA + Hexadecenoate (n-C16:1) => AMP + Hexadecenoyl-CoA (n-C16:1CoA) + Diphosphate | cytosol | - | SEED_fig_6666666_336701_peg_1836 | -
Fatty acid  CoA ligase  octadecenoate | ATP + CoA + Octadecenoate (n-C18:1) => AMP + Octadecenoyl-CoA (n-C18:1CoA) + Diphosphate | cytosol | - | SEED_fig_6666666_336701_peg_1836 | -

Subsystem: Fatty acid activation